One subsystem of Clostridium_innocuum_HFG2 (aitorres2/Analysis-of-Metabolic-Interactions-in-a-Synthetic-Consortium-Including-Butyrogenic-Gut-Microbes), a genome-scale metabolic model of [Clostridium] innocuum: 6 reactions and 3 genes.

reaction | equation | compartment | EC | gene rule | PMID
D-Ribose 1,5-phosphomutase | Ribose 1-phosphate ⇌ ribose-5-phosphate | cytosol | 5.4.2.7, 2.7.5.6 | contig_30_46077_47261 or contig_59_44073_42568 | -
butanal:NAD+ oxidoreductase (CoA-acylating) | NAD + CoA + Butanal ⇌ H+ + NADH + Butyryl-CoA | cytosol | 1.2.1.10 | - | -
2-Deoxy-D-ribose 1-phosphate 1,5-phosphomutase | deoxyribose-1-phosphate ⇌ deoxyribose-5-phosphate | cytosol | 5.4.2.7, 2.7.5.6 | contig_30_46077_47261 | -
2-deoxy-D-ribose-5-phosphate acetaldehyde-lyase (D-glyceraldehyde-3-phosphate-forming) | deoxyribose-5-phosphate ⇌ Acetaldehyde + Glyceraldehyde3-phosphate | cytosol | 4.1.2.4 | contig_53_89503_88856 | -
acetaldehyde:NAD+ oxidoreductase (CoA-acetylating) | NAD + CoA + Acetaldehyde ⇌ H+ + NADH + Acetyl-CoA | cytosol | 1.2.1.10 | - | -
D-Ribose 1,5-phosphomutase | Ribose 1-phosphate ⇌ alpha-D-Ribose 5-phosphate | cytosol | 5.4.2.7, 2.7.5.6 | contig_30_46077_47261 or contig_59_44073_42568 | -

Genes: contig_30_46077_47261, contig_59_44073_42568, contig_53_89503_88856

Subsystem: 2'-deoxy-alpha-D-ribose 1-phosphate degradation